One subsystem of Mycoplasmoidaceae_MAG_02_testmultiplegenomes (TheMEMOLab/SalmonMicrobialGenomeAtlas_SMGA), a genome-scale metabolic model of an organism or community that the file does not name: 110 reactions and 96 genes.

reaction | equation | compartment | EC | gene rule | PMID
Demand for ATP, Cytosolic | ATP + Water -> ADP + proton + hydrogenphosphate | cytosol | - | - | -
DNA replication | -> DNA replication | cytosol | - | (Mycoplasmoidaceae_MAG_02__testmultiplegenomes.RAST.CDS.610 or Mycoplasmoidaceae_MAG_02__testmultiplegenomes.RAST.CDS.608 or Mycoplasmoidaceae_MAG_02__testmultiplegenomes.RAST.CDS.609 or Mycoplasmoidaceae_MAG_02__testmultiplegenomes.RAST.CDS.613) or ((Mycoplasmoidaceae_MAG_02__testmultiplegenomes.RAST.CDS.709 or Mycoplasmoidaceae_MAG_02__testmultiplegenomes.RAST.CDS.712 or Mycoplasmoidaceae_MAG_02__testmultiplegenomes.RAST.CDS.595 or Mycoplasmoidaceae_MAG_02__testmultiplegenomes.RAST.CDS.710 or Mycoplasmoidaceae_MAG_02__testmultiplegenomes.RAST.CDS.593) and (Mycoplasmoidaceae_MAG_02__testmultiplegenomes.RAST.CDS.885 or Mycoplasmoidaceae_MAG_02__testmultiplegenomes.RAST.CDS.884) and Mycoplasmoidaceae_MAG_02__testmultiplegenomes.RAST.CDS.349 and (Mycoplasmoidaceae_MAG_02__testmultiplegenomes.RAST.CDS.964 or Mycoplasmoidaceae_MAG_02__testmultiplegenomes.RAST.CDS.960 or Mycoplasmoidaceae_MAG_02__testmultiplegenomes.RAST.CDS.963 or Mycoplasmoidaceae_MAG_02__testmultiplegenomes.RAST.CDS.961 or Mycoplasmoidaceae_MAG_02__testmultiplegenomes.RAST.CDS.965) and Mycoplasmoidaceae_MAG_02__testmultiplegenomes.RAST.CDS.845 and (Mycoplasmoidaceae_MAG_02__testmultiplegenomes.RAST.CDS.598 or Mycoplasmoidaceae_MAG_02__testmultiplegenomes.RAST.CDS.599 or Mycoplasmoidaceae_MAG_02__testmultiplegenomes.RAST.CDS.708) and (Mycoplasmoidaceae_MAG_02__testmultiplegenomes.RAST.CDS.77 or Mycoplasmoidaceae_MAG_02__testmultiplegenomes.RAST.CDS.76) and Mycoplasmoidaceae_MAG_02__testmultiplegenomes.RAST.CDS.717 and Mycoplasmoidaceae_MAG_02__testmultiplegenomes.RAST.CDS.596 and (Mycoplasmoidaceae_MAG_02__testmultiplegenomes.RAST.CDS.322 or Mycoplasmoidaceae_MAG_02__testmultiplegenomes.RAST.CDS.323)) or Mycoplasmoidaceae_MAG_02__testmultiplegenomes.RAST.CDS.846 | -
Protein biosynthesis | -> Protein biosynthesis | cytosol | - | (Mycoplasmoidaceae_MAG_02__testmultiplegenomes.RAST.CDS.669 and (Mycoplasmoidaceae_MAG_02__testmultiplegenomes.RAST.CDS.648 or Mycoplasmoidaceae_MAG_02__testmultiplegenomes.RAST.CDS.646) and Mycoplasmoidaceae_MAG_02__testmultiplegenomes.RAST.CDS.38 and (Mycoplasmoidaceae_MAG_02__testmultiplegenomes.RAST.CDS.1049 or Mycoplasmoidaceae_MAG_02__testmultiplegenomes.RAST.CDS.1050) and Mycoplasmoidaceae_MAG_02__testmultiplegenomes.RAST.CDS.689 and (Mycoplasmoidaceae_MAG_02__testmultiplegenomes.RAST.CDS.1001 or Mycoplasmoidaceae_MAG_02__testmultiplegenomes.RAST.CDS.999) and Mycoplasmoidaceae_MAG_02__testmultiplegenomes.RAST.CDS.852 and Mycoplasmoidaceae_MAG_02__testmultiplegenomes.RAST.CDS.718 and Mycoplasmoidaceae_MAG_02__testmultiplegenomes.RAST.CDS.670 and Mycoplasmoidaceae_MAG_02__testmultiplegenomes.RAST.CDS.395 and Mycoplasmoidaceae_MAG_02__testmultiplegenomes.RAST.CDS.655 and Mycoplasmoidaceae_MAG_02__testmultiplegenomes.RAST.CDS.645 and (Mycoplasmoidaceae_MAG_02__testmultiplegenomes.RAST.CDS.446 or Mycoplasmoidaceae_MAG_02__testmultiplegenomes.RAST.CDS.1019) and Mycoplasmoidaceae_MAG_02__testmultiplegenomes.RAST.CDS.753 and (Mycoplasmoidaceae_MAG_02__testmultiplegenomes.RAST.CDS.510 or Mycoplasmoidaceae_MAG_02__testmultiplegenomes.RAST.CDS.511) and (Mycoplasmoidaceae_MAG_02__testmultiplegenomes.RAST.CDS.394 or Mycoplasmoidaceae_MAG_02__testmultiplegenomes.RAST.CDS.393) and (Mycoplasmoidaceae_MAG_02__testmultiplegenomes.RAST.CDS.120 or Mycoplasmoidaceae_MAG_02__testmultiplegenomes.RAST.CDS.122) and Mycoplasmoidaceae_MAG_02__testmultiplegenomes.RAST.CDS.161 and Mycoplasmoidaceae_MAG_02__testmultiplegenomes.RAST.CDS.302 and Mycoplasmoidaceae_MAG_02__testmultiplegenomes.RAST.CDS.968 and Mycoplasmoidaceae_MAG_02__testmultiplegenomes.RAST.CDS.164 and Mycoplasmoidaceae_MAG_02__testmultiplegenomes.RAST.CDS.54 and (Mycoplasmoidaceae_MAG_02__testmultiplegenomes.RAST.CDS.345 or Mycoplasmoidaceae_MAG_02__testmultiplegenomes.RAST.CDS.344 or Mycoplasmoidaceae_MAG_02__testmultiplegenomes.RAST.CDS.346) and (Mycoplasmoidaceae_MAG_02__testmultiplegenomes.RAST.CDS.473 or Mycoplasmoidaceae_MAG_02__testmultiplegenomes.RAST.CDS.477 or Mycoplasmoidaceae_MAG_02__testmultiplegenomes.RAST.CDS.476 or Mycoplasmoidaceae_MAG_02__testmultiplegenomes.RAST.CDS.475) and Mycoplasmoidaceae_MAG_02__testmultiplegenomes.RAST.CDS.733 and Mycoplasmoidaceae_MAG_02__testmultiplegenomes.RAST.CDS.81 and (Mycoplasmoidaceae_MAG_02__testmultiplegenomes.RAST.CDS.223 or Mycoplasmoidaceae_MAG_02__testmultiplegenomes.RAST.CDS.222) and Mycoplasmoidaceae_MAG_02__testmultiplegenomes.RAST.CDS.785 and (Mycoplasmoidaceae_MAG_02__testmultiplegenomes.RAST.CDS.539 or Mycoplasmoidaceae_MAG_02__testmultiplegenomes.RAST.CDS.538) and Mycoplasmoidaceae_MAG_02__testmultiplegenomes.RAST.CDS.224 and (Mycoplasmoidaceae_MAG_02__testmultiplegenomes.RAST.CDS.371 or Mycoplasmoidaceae_MAG_02__testmultiplegenomes.RAST.CDS.369 or Mycoplasmoidaceae_MAG_02__testmultiplegenomes.RAST.CDS.370) and (Mycoplasmoidaceae_MAG_02__testmultiplegenomes.RAST.CDS.816 or Mycoplasmoidaceae_MAG_02__testmultiplegenomes.RAST.CDS.817) and (Mycoplasmoidaceae_MAG_02__testmultiplegenomes.RAST.CDS.936 or Mycoplasmoidaceae_MAG_02__testmultiplegenomes.RAST.CDS.935 or Mycoplasmoidaceae_MAG_02__testmultiplegenomes.RAST.CDS.937) and (Mycoplasmoidaceae_MAG_02__testmultiplegenomes.RAST.CDS.820 or Mycoplasmoidaceae_MAG_02__testmultiplegenomes.RAST.CDS.819) and Mycoplasmoidaceae_MAG_02__testmultiplegenomes.RAST.CDS.788 and Mycoplasmoidaceae_MAG_02__testmultiplegenomes.RAST.CDS.113 and (Mycoplasmoidaceae_MAG_02__testmultiplegenomes.RAST.CDS.82 or Mycoplasmoidaceae_MAG_02__testmultiplegenomes.RAST.CDS.84) and Mycoplasmoidaceae_MAG_02__testmultiplegenomes.RAST.CDS.887) or (Mycoplasmoidaceae_MAG_02__testmultiplegenomes.RAST.CDS.620 or Mycoplasmoidaceae_MAG_02__testmultiplegenomes.RAST.CDS.621) or Mycoplasmoidaceae_MAG_02__testmultiplegenomes.RAST.CDS.512 or Mycoplasmoidaceae_MAG_02__testmultiplegenomes.RAST.CDS.851 | -
RNA transcription | -> RNA transcription | cytosol | - | Mycoplasmoidaceae_MAG_02__testmultiplegenomes.RAST.CDS.719 and (Mycoplasmoidaceae_MAG_02__testmultiplegenomes.RAST.CDS.373 or Mycoplasmoidaceae_MAG_02__testmultiplegenomes.RAST.CDS.372) and Mycoplasmoidaceae_MAG_02__testmultiplegenomes.RAST.CDS.854 and Mycoplasmoidaceae_MAG_02__testmultiplegenomes.RAST.CDS.666 | -
Boundary reactions, extracellular space, both ways: 1,2-Diacyl-sn-glycerol (dioctadecanoyl, n-C18:0); meso-2,6-Diaminoheptanedioate; 2-Demethylmenaquinone 8; 5-Amino-4-oxopentanoate; Acetate; N-acetyl-D-glucosamine; Adenosylcobalamin; S-Adenosyl-L-homocysteine; L-alanine; D-Alanyl-D-alanine; L-alanyl-L-aspartate; L-alanyl-L-glutamine; L-alanyl-L-glutamate; L-alanylglycine; L-alanyl-L-histidine; L-alanyl-L-leucine; L-alanyl-L-threonine; S-Adenosyl-L-methionine; AMP; D-Arabinose; Arbutin; L-arginine; L-asparagine; L-aspartate; Biotin; calcium(2+); Cadmium; cellobiose; L-cysteinylglycine; Chloride; Carbon dioxide; Coenzyme A; Co2+; cytosine; Cu2+; L-cysteine; laurate; Enterochelin; Fe3+; Fe-enterobactin; Folate; Formate; D-Fructose; galactitol; D-Glucosamine; D-glucose; L-glutamine; L-glutamate; Glycine; Glycyl-L-asparagine; Glycyl-L-aspartate; Gly-Cys; Glycyl-L-glutamine; Glycyl-L-glutamate; Glycylleucine; Glycyl-L-methionine; Glycylphenylalanine; Glycylproline; Glycyl-L-tyrosine; Guanosine; GTP; proton; Water; Hg2+; L-histidine; L-isoleucine; potassium; L-leucine; L-lysine; Maltose; D-Mannose; L-methionine; L-methionyl-L-alanine; magnesium; Mn2+; D-Mannitol; Menaquinone 8; Nicotinate; Ammonium; O2; Lead; L-phenylalanine; Protoheme; hydrogenphosphate; L-proline; Putrescine; Pyridoxal; Ubiquinone-8; Riboflavin; Salicin; D-glucitol; L-serine; sulfate; Spermidine; Sucrose; Thiamin; L-threonine; Thymidine; Trehalose; L-tryptophan; tetradecanoate (n-C14:0); L-tyrosine; UMP; L-valine; Zinc.
Boundary reactions, cytosol, both ways: Produced biomass.

Subsystem: Exchange/demand reaction